xanthine and xanthosine salvage in an organism or community that the file does not name
Subsystem of filtered-Reactions.tbl (DriesClose/Validation-PaRMMoSaHN), a genome-scale metabolic model of an organism or community that the file does not name. It holds 13 reactions and 4 genes.

reaction | equation | compartment | EC | gene rule | PMID
rxn01138_c0: Adenosine:phosphate alpha-D-ribosyltransferase | Phosphate + Adenosine ⇌ Adenine + Ribose 1-phosphate | cytosol | 2.4.2.1 | KMAKEL_05730 | -
rxn01859_c0: Deoxyadenosine:orthophosphate ribosyltransferase | Phosphate + Deoxyadenosine ⇌ Adenine + deoxyribose-1-phosphate | cytosol | 2.4.2.1 | KMAKEL_05730 | -
rxn01446_c0: Deoxyguanosine:orthophosphate ribosyltransferase | Phosphate + Deoxyguanosine ⇌ Guanine + deoxyribose-1-phosphate | cytosol | 2.4.2.1 | KMAKEL_05730 | -
rxn00915_c0: GMP:diphosphate 5-phospho-alpha-D-ribosyltransferase | PRPP + Guanine → H+ + PPi + GMP | cytosol | 2.4.2.22 | KMAKEL_03430 or KMAKEL_14750 or KMAKEL_17280 | -
rxn01548_c0: guanosine:phosphate alpha-D-ribosyltransferase | Phosphate + Guanosine ⇌ Ribose 1-phosphate + Guanine | cytosol | 2.4.2.1 | KMAKEL_05730 | -
rxn01358_c0: inosine:phosphate alpha-D-ribosyltransferase | Phosphate + Inosine ⇌ Ribose 1-phosphate + HYXN | cytosol | 2.4.2.1 | KMAKEL_05730 | -
rxn01985_c0: Deoxyinosine:orthophosphate ribosyltransferase | Phosphate + Deoxyinosine ⇌ HYXN + deoxyribose-1-phosphate | cytosol | 2.4.2.1 | KMAKEL_05730 | -
rxn01799_c0: deoxyuridine:orthophosphate 2-deoxy-D-ribosyltransferase | Phosphate + Deoxyuridine ⇌ Uracil + deoxyribose-1-phosphate | cytosol | 2.4.2.1 | KMAKEL_05730 | -
rxn01684_c0: purine-nucleoside:phosphate ribosyltransferase | Phosphate + Nebularine ⇌ Ribose 1-phosphate + Purine | cytosol | 2.4.2.1 | KMAKEL_05730 | -
rxn01646_c0: N-Ribosylnicotinamide:orthophosphate ribosyltransferase | Phosphate + N-Ribosylnicotinamide → H+ + Ribose 1-phosphate + Nicotinamide | cytosol | 2.4.2.1 | KMAKEL_05730 | -
rxn01647_c0: Nicotinate D-ribonucleoside:orthophosphate ribosyltransferase | Phosphate + Nicotinate D-ribonucleoside → H+ + Ribose 1-phosphate + Niacin | cytosol | 2.4.2.1 | KMAKEL_05730 | -
rxn01649_c0: Xanthosine:orthophosphate ribosyltransferase | Phosphate + Xanthosine → Ribose 1-phosphate + XAN | cytosol | 2.4.2.1 | KMAKEL_05730 | -
rxn01544_c0: XMP:pyrophosphate phosphoribosyltransferase | PRPP + XAN → H+ + PPi + XMP | cytosol | 2.4.2.22 | KMAKEL_03430 or KMAKEL_14750 | -

Genes: KMAKEL_03430, KMAKEL_14750, KMAKEL_17280, KMAKEL_05730